One subsystem of Path2Models BMID000000141946, a genome-scale metabolic model of Spirochaeta caldaria (strain ATCC 51460 / DSM 7334 / H1): 27 reactions and 31 genes.
The model assigns no subsystems; reactions are grouped by the KEGG pathway of their KEGG reaction, so a group may be only a fragment of its pathway. Arrows are two-way because the pipeline did not curate directions.

1. L-serine hydro-lyase [adding 1-C-(indol-3-yl)glycerol 3-phosphate; L-tryptophan and glyceraldehyde-3-phosphate-forming], EC 4.2.1.20
   H2O + D-glyceraldehyde 3-phosphate + L-tryptophan zwitterion <=> L-serine + (1S,2R)-1-C-(indol-3-yl)glycerol 3-phosphate(2-)  (intracellular)
   Genes: Spica_0177 or Spica_0178 or Spica_2792 or MetaCyc_GHIK_178_MONOMER or MetaCyc_GHIK_179_MONOMER or MetaCyc_GHIK_2851_MONOMER

2. (1S,2R)-1-C-(indol-3-yl)glycerol 3-phosphate D-glyceraldehyde-3-phosphate-lyase, EC 4.1.2.8, 4.2.1.20
   indole + D-glyceraldehyde 3-phosphate <=> (1S,2R)-1-C-(indol-3-yl)glycerol 3-phosphate(2-)  (intracellular)
   Genes: Spica_0178 or MetaCyc_GHIK_178_MONOMER or MetaCyc_GHIK_179_MONOMER or MetaCyc_GHIK_2851_MONOMER

3. 1-(2-Carboxyphenylamino)-1-deoxy-D-ribulose-5-phosphate carboxy-lyase(cyclizing), EC 4.1.1.48
   H(+) + 1-(2-carboxylatophenylamino)-1-deoxy-D-ribulose 5-phosphate(3-) <=> CO(2) + H2O + (1S,2R)-1-C-(indol-3-yl)glycerol 3-phosphate(2-)  (intracellular)
   Genes: MetaCyc_GHIK_177_MONOMER

4. L-arogenate:NADP+ oxidoreductase, EC 1.3.1.43, 1.3.1.78, 1.3.1.79
   CO(2) + NADPH + L-tyrosine zwitterion <=> NADP(+) + L-arogenate(1-)  (intracellular)
   Genes: MetaCyc_GHIK_1186_MONOMER

5. L-arogenate:2-oxoglutarate aminotransferase, EC 2.6.1.79
   2-oxoglutarate + L-arogenate(1-) <=> prephenate + L-glutamate  (intracellular)

6. L-tyrosine:2-oxoglutarate aminotransferase, EC 2.6.1.1, 2.6.1.5, 2.6.1.57, 2.6.1.9
   2-oxoglutarate + L-tyrosine zwitterion <=> 3-(4-hydroxyphenyl)pyruvate + L-glutamate  (intracellular)
   Genes: Spica_1321 or Spica_2437

7. L-Tyrosine:oxygen oxidoreductase (deaminating), EC 1.4.3.2
   H(+) + H2O + dioxygen + L-tyrosine zwitterion <=> H(+) + NH4(+) + 3-(4-hydroxyphenyl)pyruvate + hydrogen peroxide  (intracellular)
   Genes: Spica_1321 or Spica_2437

8. L-tyrosine:pyruvate aminotransferase, EC 2.6.1.58
   pyruvate + L-tyrosine zwitterion <=> 3-(4-hydroxyphenyl)pyruvate + L-alanine zwitterion  (intracellular)
   Genes: Spica_1321 or Spica_2437

9. L-phenylalanine:pyruvate aminotransferase, EC 2.6.1.58
   pyruvate + L-phenylalanine <=> keto-phenylpyruvate + L-alanine zwitterion  (intracellular)
   Genes: Spica_1321 or Spica_2437

10. L-Phenylalanine:2-oxoglutarate aminotransferase, EC 2.6.1.1, 2.6.1.24, 2.6.1.42, 2.6.1.5, 2.6.1.57, 2.6.1.58, 2.6.1.60, 2.6.1.7, 2.6.1.9
   2-oxoglutarate + L-phenylalanine <=> keto-phenylpyruvate + L-glutamate  (intracellular)
   Genes: Spica_2437 or Spica_1321 or MetaCyc_GHIK_1255_MONOMER or MetaCyc_GHIK_1361_MONOMER

11. Chorismate pyruvate-lyase (amino-accepting), EC 4.1.3.27
   H(+) + anthranilate + pyruvate + L-glutamate <=> chorismate(2-) + L-glutamine zwitterion  (intracellular)
   Genes: Spica_0174 or Spica_0175 or MetaCyc_GHIK_175_MONOMER or MetaCyc_GHIK_176_MONOMER

12. 5-O-(1-Carboxyvinyl)-3-phosphoshikimate phosphate-lyase (chorismate-forming), EC 4.2.3.5
   chorismate(2-) + phosphate <=> 5-O-(1-carboxylatovinyl)-3-phosphonatoshikimate  (intracellular)
   Genes: Spica_2308 or MetaCyc_GHIK_2365_MONOMER

13. Phosphoenolpyruvate:3-phosphoshikimate 5-O-(1-carboxyvinyl)-transferase, EC 2.5.1.19
   3-phosphoshikimate + phosphoenolpyruvate <=> 5-O-(1-carboxylatovinyl)-3-phosphonatoshikimate + phosphate  (intracellular)
   Genes: Spica_2514 or MetaCyc_GHIK_2571_MONOMER

14. chorismate pyruvate-lyase (amino-accepting; anthranilate-forming), EC 4.1.3.27
   H(+) + anthranilate + H2O + pyruvate <=> NH4(+) + chorismate(2-)  (intracellular)
   Genes: Spica_0174 or Spica_0175

15. Chorismate pyruvatemutase, EC 5.4.99.5
   chorismate(2-) <=> prephenate  (intracellular)
   Genes: Spica_1399 or MetaCyc_GHIK_1442_MONOMER

16. L-phenylalanine:NAD+ oxidoreductase (deaminating), EC 1.4.1.20, 1.4.1.9
   H2O + NAD(+) + L-phenylalanine <=> H(+) + NADH(2-) + NH4(+) + keto-phenylpyruvate  (intracellular)
   Genes: Spica_1321 or Spica_2437

17. shikimate:NAD+ 3-oxidoreductase, EC 1.1.1.-, 1.1.1.25, 1.1.1.282
   H(+) + NADH(2-) + 3-Dehydroshikimate <=> shikimate + NAD(+)  (intracellular)
   Genes: Spica_2328

18. ATP:shikimate 3-phosphotransferase, EC 2.7.1.71
   H(+) + 3-phosphoshikimate + ADP <=> ATP + shikimate  (intracellular)
   Genes: Spica_2063 or MetaCyc_GHIK_2118_MONOMER

19. Shikimate:NADP+ 3-oxidoreductase, EC 1.1.1.25, 1.1.1.282
   H(+) + NADPH + 3-Dehydroshikimate <=> NADP(+) + shikimate  (intracellular)
   Genes: Spica_2328 or MetaCyc_GHIK_2385_MONOMER

20. Shikimate:pyrroloquinoline-quinone 3-oxidoreductase, EC 1.1.5.8, 1.1.99.25
   3-Dehydroshikimate + pyrroloquinoline quinol(3-) <=> pyrroloquinoline quinone + shikimate  (intracellular)
   Genes: Spica_2328

21. L-Phenylalanine:oxygen oxidoreductase (deaminating), EC 1.4.3.2
   H2O + dioxygen + L-phenylalanine <=> NH4(+) + keto-phenylpyruvate + hydrogen peroxide  (intracellular)
   Genes: Spica_1321 or Spica_2437

22. L-serine hydro-lyase (adding indole; L-tryptophan-forming), EC 4.2.1.122, 4.2.1.20
   H2O + L-tryptophan zwitterion <=> indole + L-serine  (intracellular)
   Genes: Spica_0177 or Spica_2792 or Spica_0178 or MetaCyc_GHIK_178_MONOMER or MetaCyc_GHIK_179_MONOMER or MetaCyc_GHIK_2851_MONOMER

23. Phosphoenolpyruvate:D-erythrose-4-phosphate C-(1-carboxyvinyl)transferase (phosphate hydrolysing, 2-carboxy-2-oxoethyl-forming), EC 2.5.1.54, 4.1.2.15
   H2O + D-erythrose 4-phosphate(2-) + phosphoenolpyruvate <=> 7-phospho-2-dehydro-3-deoxy-D-arabino-heptonate + phosphate  (intracellular)
   Genes: Spica_0431 or MetaCyc_GHIK_442_MONOMER or MetaCyc_GHIK_2736_MONOMER

24. 2-Dehydro-3-deoxy-D-arabino-heptonate 7-phosphate phosphate-lyase (cyclyzing), EC 4.2.3.4, 4.6.1.3
   (-)-3-dehydroquinate + phosphate <=> 7-phospho-2-dehydro-3-deoxy-D-arabino-heptonate  (intracellular)
   Genes: Spica_1453 or MetaCyc_GHIK_1497_MONOMER

25. N-(5-Phospho-D-ribosyl)anthranilate:pyrophosphate phosphoribosyl-transferase, EC 2.4.2.18
   anthranilate + 5-phosphoribosyl diphosphate <=> diphosphate(3-) + N-(5-phosphonato-beta-D-ribosyl)anthranilate  (intracellular)
   Genes: Spica_0175 or MetaCyc_GHIK_176_MONOMER

26. N-(5-Phospho-beta-D-ribosyl)anthranilate ketol-isomerase, EC 5.3.1.24
   N-(5-phosphonato-beta-D-ribosyl)anthranilate <=> 1-(2-carboxylatophenylamino)-1-deoxy-D-ribulose 5-phosphate(3-)  (intracellular)
   Genes: MetaCyc_GHIK_177_MONOMER

27. 3-Dehydroquinate hydro-lyase, EC 4.2.1.10
   H2O + 3-Dehydroshikimate <=> (-)-3-dehydroquinate  (intracellular)
   Genes: Spica_2328 or MetaCyc_GHIK_2385_MONOMER

Genes: Spica_0177, Spica_0178, Spica_2792, MetaCyc_GHIK_178_MONOMER, MetaCyc_GHIK_179_MONOMER, MetaCyc_GHIK_2851_MONOMER, Spica_1321, Spica_2437, MetaCyc_GHIK_1255_MONOMER, MetaCyc_GHIK_1361_MONOMER, Spica_0431, MetaCyc_GHIK_442_MONOMER, MetaCyc_GHIK_2736_MONOMER, Spica_2308, MetaCyc_GHIK_2365_MONOMER, Spica_0175, MetaCyc_GHIK_176_MONOMER, Spica_0174, MetaCyc_GHIK_175_MONOMER, Spica_1399, MetaCyc_GHIK_1442_MONOMER, Spica_2514, MetaCyc_GHIK_2571_MONOMER, Spica_2063, MetaCyc_GHIK_2118_MONOMER, Spica_2328, MetaCyc_GHIK_2385_MONOMER, Spica_1453, MetaCyc_GHIK_1497_MONOMER, MetaCyc_GHIK_177_MONOMER, MetaCyc_GHIK_1186_MONOMER

Subsystem: Phenylalanine, tyrosine and tryptophan biosynthesis